A KEGG organism pathway
Organism: Vibrio sp. MA40-2
Genes are placed on KEGG's reference pathway by orthology. The organism may not use every step.
Only part of this genome's gene assignments is listed here.

## Reaction sequence 1 (genes listed for only part of it)
(1) Nitrate => Nitrite. Nitrite + Acceptor + H2O <=> Nitrate + Reduced acceptor (R00798, EC 1.7.99.-). Catalysed by nitrate reductase (cytochrome): napA (ACLKML_05105). Alternatively: 2 Ferrocytochrome + Nitrate <=> 2 Ferricytochrome + Nitrite + H2O (R03071, EC 1.9.6.1). Catalysed by nitrate reductase (cytochrome): napA.
(2) Nitrite => Ammonia. Reaction R00787 or R05712.

## Further reactions
  Nitrogen => Ammonia. 16 ATP + Nitrogen + 8 Reduced ferredoxin + 8 H+ + 16 H2O <=> 16 Orthophosphate + 16 ADP + 8 Oxidized ferredoxin + 2 Ammonia + Hydrogen (R05185, EC 1.18.6.1). Catalysed by nitrogenase iron protein NifH: nifH (ACLKML_05160).

This pathway is Nitrogen cycle - Vibrio sp. MA40-2.
KEGG pathway via01310
Class: Pathway map

## Modules complete in this genome
  Dissimilatory nitrate reduction, nitrate => ammonia (M00530)
